One subsystem of GEM_coregenes_L_fermentum__in_MRS (Wannesvb/2025_GEMS_syncom_vagina), a genome-scale metabolic model of an organism or community that the file does not name: 11 reactions and 3 genes.
The model file names no subsystems; reactions are grouped by the subsystem or pathway that their identifiers have in BiGG, VMH, KEGG or MetaCyc, so a group may be only a fragment of its pathway.

reaction | equation | compartment | EC | gene rule | PMID
Fatty acid  CoA ligase  Iso C140 | ATP + CoA + Fatty acid (Iso-C14:0) <-> AMP + Iso C140 CoA C35H58N7O17P3S1 + Diphosphate | cytosol | - | - | -
1 acylglycerol 3 phosphate O acyltransferase | 0.01 1 Acyl sn glycerol 3 phsophate + 0.07 Iso C170 CoA C38H64N7O17P3S1 + 0.17 Anteiso C170 CoA C38H64N7O17P3S1 + 0.01 Iso C140 CoA C35H58N7O17P3S1 + 0.2 Iso C150 CoA C36H60N7O17P3S1 + 0.34 Anteiso C150 CoA C36H60N7O17P3S1 + 0.05 Iso C160 CoA C37H62N7O17P3S1 + 0.1 Palmitoyl-CoA (n-C16:0CoA) + 0.03 Stearyl CoA n C180CoA + 0.03 Tetradecanoyl-CoA (n-C14:0CoA) <-> 0.01 1 2 diacyl sn glycerol 3 phosphate + CoA | cytosol | - | - | -
Phosphatidic acid phosphatase | 0.01 1 2 diacyl sn glycerol 3 phosphate + H2O -> 0.01 1 2 diacylglycerol + Phosphate | cytosol | - | - | -
UDP glucosyltransferase  diglucosyl | 0.01 1 2 diacylglycerol + 2 UDPglucose -> 0.01 Diglucosyl 1 2 diacylglycerol + 2 H+ + 2 UDP | cytosol | - | - | -
Glycerol 3 phosphate O acyltransferase | 0.07 Iso C170 CoA C38H64N7O17P3S1 + 0.17 Anteiso C170 CoA C38H64N7O17P3S1 + 0.01 Iso C140 CoA C35H58N7O17P3S1 + 0.2 Iso C150 CoA C36H60N7O17P3S1 + 0.34 Anteiso C150 CoA C36H60N7O17P3S1 + 0.05 Iso C160 CoA C37H62N7O17P3S1 + Glycerol 3-phosphate + 0.1 Palmitoyl-CoA (n-C16:0CoA) + 0.03 Stearyl CoA n C180CoA + 0.03 Tetradecanoyl-CoA (n-C14:0CoA) -> 0.01 1 Acyl sn glycerol 3 phsophate + CoA | cytosol | - | - | -
Fatty acid  CoA ligase  Iso C150 | ATP + CoA + Fatty acid (Iso-C15:0) <-> AMP + Iso C150 CoA C36H60N7O17P3S1 + Diphosphate | cytosol | - | - | -
Fatty acid  CoA ligase  anteiso C150 | ATP + CoA + Fatty acid (Anteiso-C15:0) <-> AMP + Anteiso C150 CoA C36H60N7O17P3S1 + Diphosphate | cytosol | - | - | -
Fatty acid  CoA ligase  Iso C160 | ATP + CoA + Fatty acid (iso-C16:0) <-> AMP + Iso C160 CoA C37H62N7O17P3S1 + Diphosphate | cytosol | - | - | -
Fatty acid  CoA ligase  Iso C170 | ATP + CoA + Fatty acid (Iso-C17:0) <-> AMP + Iso C170 CoA C38H64N7O17P3S1 + Diphosphate | cytosol | - | - | -
Fatty acid  CoA ligase  anteiso C170 | ATP + CoA + Fatty acid (Anteiso-C17:0) <-> AMP + Anteiso C170 CoA C38H64N7O17P3S1 + Diphosphate | cytosol | - | - | -
B-ketoacyl synthetase (n-C14:0) | Acetyl-CoA + 17 H+ + 6 Malonyl CoA + 12 NADPH -> 6 CO2 + 7 CoA + 5 H2O + 12 NADP+ + Tetradecanoate (n-C14:0) | cytosol | 2.3.1.41 | (GCF_000472265_1_LF1_1_0_protein_faa_WP_024500796_1 and GCF_022509385_1_ASM2250938v1_protein_faa_WP_003682547_1) or (GCF_000472265_1_LF1_1_0_protein_faa_WP_024500796_1 and GCF_022509385_1_ASM2250938v1_protein_faa_WP_003682547_1 and GCF_934201835_1_ERR7738545_bin_98_protein_faa_WP_046948229_1) | -

Genes: GCF_000472265_1_LF1_1_0_protein_faa_WP_024500796_1, GCF_022509385_1_ASM2250938v1_protein_faa_WP_003682547_1, GCF_934201835_1_ERR7738545_bin_98_protein_faa_WP_046948229_1

Subsystem: Lipids